Organism: Bos taurus
Category: Metabolite Pathway / Metabolic
Propagated by homology from SMP0017255

## Reactions among these elements
1. Dihydroxyacetone phosphate + NADH => Glycerol 3-phosphate + NAD; enzyme: Glycerol-3-phosphate dehydrogenase [NAD(+)], cytoplasmic (GPD1)
2. Pentadecanoyl-CoA + Glycerol 3-phosphate => Coenzyme A + LysoPA(15:0/0:0); enzyme: Glycerol-3-phosphate acyltransferase (GNPAT), glycerol-3-phosphate acyltransferase
3. LysoPA(15:0/0:0) + Erucoyl-CoA => Coenzyme A + PA(15:0/22:1(13Z)); enzyme: 1-Acyl-sn-glycerol-3-phosphate acyltransferase (AGPAT1)
4. PA(15:0/22:1(13Z)) + Water => DG(15:0/22:1(13Z)/0:0) + Phosphate; enzyme: Phosphatidate phosphatase
5. DG(15:0/22:1(13Z)/0:0) + Eicosanoyl-CoA => TG(15:0/22:1(13Z)/20:0) + Coenzyme A; enzyme: Diacylglycerol O-acyltransferase

## Proteins
Glycerol-3-phosphate dehydrogenase [NAD(+)], cytoplasmic (GPD1, Q5EA88)

## Metabolites
Coenzyme A; DG(15:0/22:1(13Z)/0:0); Dihydroxyacetone phosphate; Eicosanoyl-CoA; Erucoyl-CoA; Glycerol 3-phosphate; Hydrogen Ion; LysoPA(15:0/0:0); NAD; NADH; PA(15:0/22:1(13Z)); Pentadecanoyl-CoA; Phosphate; TG(15:0/22:1(13Z)/20:0); Water

## Description
A triglyceride (TG, triacylglycerol, TAG, or triacylglyceride) is an ester derived from glycerol and three fatty acids. Triglycerides are the main constituents of body fat in humans and other animals, as well as vegetable fat. They are also present in the blood to enable the bidirectional transference of adipose fat and blood glucose from the liver, and are a major component of human skin oils. (Wikipedia) De novo biosynthesis of triglycerides is also known as the phosphatidic acid pathway, and it is mainly associated with the liver and adipose tissue. All membrane-localized enzymes are coloured dark green in the image. First, dihydroxyacetone phosphate (or glycerone phosphate) from glycolysis is used by the cytosolic enzyme glycerol-3-phosphate dehydrogenase [NAD(+)] to synthesize sn-glycerol 3-phosphate. Second, the mitochondrial outer membrane enzyme glycerol-3-phosphate acyltransferase esterifies an acyl-group to the sn-1 position of sn-glycerol 3-phosphate to form 1-acyl-sn-glycerol 3-phosphate (lysophosphatidic acid or LPA). The next three steps are localized to the endoplasmic reticulum membrane. The enzyme 1-acyl-sn-glycerol-3-phosphate acyltransferase converts LPA into phosphatidic acid (1,2-diacyl-sn-glycerol 3-phosphate) by esterifying an acyl-group to the sn-2 position of the glycerol backbone. Next, magnesium-dependent phosphatidate phosphatase catalyzes the conversion of phosphatidic acid into diacylglycerol. Last, the enzyme diacylglycerol O-acyltransferase synthesizes triacylglycerol from diacylglycerol and a fatty acyl-CoA.

## References
PMID 16305752, PMID 16276094, PMID 11860120, PMID 19393038, PMID 11827942, PMID 12077321

Pathway: De Novo Triacylglycerol Biosynthesis TG(15:0/22:1(13Z)/20:0) (SMP0151568)